One subsystem of 24_shewanella_putrefaciens_gca_900457045 (hariszaf/metabolic_toy_model), a genome-scale metabolic model of an organism or community that the file does not name: 9 reactions and 16 genes.
The model file names no subsystems; reactions are grouped by the subsystem or pathway that their identifiers have in BiGG, VMH, KEGG or MetaCyc, so a group may be only a fragment of its pathway.

reaction | equation | compartment | EC | gene rule | PMID
(R)-Glycerate:NAD+ oxidoreductase | NAD + Glycerate ⇌ NADH + H+ + Tartronate semialdehyde | cytosol | 1.1.1.60 | ENSB:F45dGgseOukPZbB | -
(R)-Glycerate:NADP+ oxidoreductase | NADP + Glycerate ⇌ NADPH + H+ + Tartronate semialdehyde | cytosol | 1.1.1.60 | ENSB:F45dGgseOukPZbB | -
isocitrate glyoxylate-lyase (succinate-forming) | Isocitrate ⇌ Succinate + Glyoxalate | cytosol | 4.1.3.1 | ENSB:fG-_5NExG_WcW2- | -
4-hydroxy-2-oxoglutarate glyoxylate-lyase (pyruvate-forming) | 4-Hydroxy-2-oxoglutarate ⇌ Pyruvate + Glyoxalate | cytosol | 4.1.3.16, 4.1.3.42 | ENSB:QT0gWkV2XmwW3dD and ENSB:QT0gWkV2XmwW3dD | -
hydrogen-peroxide:hydrogen-peroxide oxidoreductase | 2 H2O + O2 → 2 H2O2 | cytosol | 1.11.1.21, 1.11.1.6 | ENSB:l6zsAg9p0akxuxZ or ENSB:AX4nRkVQLhs7Y9t | -
10-Formyltetrahydrofolate amidohydrolase | H2O + 10-Formyltetrahydrofolate → Formate + H+ + Tetrahydrofolate | cytosol | 3.5.1.10 | ENSB:Wtkaq1IndqOe0aI | -
Formate:NAD+ oxidoreductase | NAD + Formate → NADH + CO2 | cytosol | 1.17.1.9, 1.2.1.2 | ENSB:TezMjDkfquyIzD3 or ENSB:ntpFllB1YxhKaBf or ENSB:yRj34FxyBz_ngU8 or ENSB:O0X4uPfxsSYrLAp or ENSB:2y1s0iDpPA23tSB or ENSB:ENtTbAl7sdLNxYS | -
L-Glutamate:ferredoxin oxidoreductase (transaminating) | 2 L-Glutamate + 2 Oxidizedferredoxin ⇌ 2-Oxoglutarate + L-Glutamine + 2 H+ + 2 Reducedferredoxin | cytosol | 1.4.7.1 | ENSB:HHYmg3SbRWfEN3P | -
2-Phosphoglycolate phosphohydrolase | H2O + 2-Phosphoglycolate → Phosphate + Glycolate | cytosol | 3.1.3.18 | ENSB:xGFElz2tcaEoOdX or ENSB:OLy5XpHgAZl7TTJ or ENSB:ZTjf6WoCbPMQdg6 or ENSB:ZTjf6WoCbPMQdg6 | -

Genes: ENSB:F45dGgseOukPZbB, ENSB:fG-_5NExG_WcW2-, ENSB:l6zsAg9p0akxuxZ, ENSB:AX4nRkVQLhs7Y9t, ENSB:QT0gWkV2XmwW3dD, ENSB:Wtkaq1IndqOe0aI, ENSB:HHYmg3SbRWfEN3P, ENSB:TezMjDkfquyIzD3, ENSB:ntpFllB1YxhKaBf, ENSB:yRj34FxyBz_ngU8, ENSB:O0X4uPfxsSYrLAp, ENSB:2y1s0iDpPA23tSB, ENSB:ENtTbAl7sdLNxYS, ENSB:xGFElz2tcaEoOdX, ENSB:OLy5XpHgAZl7TTJ, ENSB:ZTjf6WoCbPMQdg6

Subsystem: Glyoxylate and dicarboxylate metabolism